Path2Models BMID000000141557: genome-scale metabolic model of Coraliomargarita akajimensis (strain DSM 45221 / IAM 15411 / JCM 23193 / KCTC 12865)
Generated automatically from KEGG and MetaCyc with the SuBliMinaL Toolbox for the Path2Models project (PMID 24180668). The file also holds 1514 placeholder transport steps without genes, one for each metabolite, which are not listed.

The model has 1541 reactions, 2965 metabolites and 1222 genes. Metabolites by compartment: intracellular 1466, extracellular 1466, biomass 33.
The model assigns no subsystems; reactions are grouped by the KEGG pathway of their KEGG reaction, so a group may be only a fragment of its pathway. Arrows are two-way because the pipeline did not curate directions.

Subsystems (reactions, genes):
- Reactions with no subsystem: 598, 451
- Purine metabolism: 83, 102
- Pyrimidine metabolism: 56, 66
- Arginine and proline metabolism: 47, 66
- Fatty acid biosynthesis: 44, 18
- Glycolysis / Gluconeogenesis: 41, 52
- Pyruvate metabolism: 41, 64
- Cysteine and methionine metabolism: 35, 26
- Porphyrin and chlorophyll metabolism: 30, 41
- Carbon fixation pathways in prokaryotes: 28, 57
- Phenylalanine, tyrosine and tryptophan biosynthesis: 28, 39
- Glycine, serine and threonine metabolism: 27, 40
- Citrate cycle (TCA cycle): 26, 36
- Amino sugar and nucleotide sugar metabolism: 26, 37
- Aminoacyl-tRNA biosynthesis: 26, 50
- Methane metabolism: 25, 45
- Glyoxylate and dicarboxylate metabolism: 25, 37
- One carbon pool by folate: 25, 21
- Valine, leucine and isoleucine biosynthesis: 24, 21
- Folate biosynthesis: 24, 25
- Pentose phosphate pathway: 22, 39
- Nicotinate and nicotinamide metabolism: 22, 18
- Carbon fixation in photosynthetic organisms: 20, 25
- Pantothenate and CoA biosynthesis: 20, 27
- Alanine, aspartate and glutamate metabolism: 19, 32
- Nitrogen metabolism: 19, 36
- Valine, leucine and isoleucine degradation: 17, 14
- Terpenoid backbone biosynthesis: 17, 21
- Starch and sucrose metabolism: 16, 19
- Lysine biosynthesis: 16, 22
- Glycerophospholipid metabolism: 16, 20
- Vitamin B6 metabolism: 16, 12
- Galactose metabolism: 15, 11
- Ubiquinone and other terpenoid-quinone biosynthesis: 15, 15
- Fructose and mannose metabolism: 14, 19
- Biotin metabolism: 14, 13
- Peptidoglycan biosynthesis: 13, 17
- Propanoate metabolism: 12, 15
- Pentose and glucuronate interconversions: 12, 23
- Sulfur metabolism: 12, 19
- Phenylalanine metabolism: 12, 7
- Lipopolysaccharide biosynthesis: 12, 15
- Riboflavin metabolism: 12, 12
- Lysine degradation: 11, 7
- Selenocompound metabolism: 11, 11
- Biosynthesis of unsaturated fatty acids: 10, 12
- Glycerolipid metabolism: 10, 11
- Histidine metabolism: 10, 18
- Steroid degradation: 10, 2
- Butanoate metabolism: 9, 18
- Thiamine metabolism: 9, 13
- Streptomycin biosynthesis: 8, 15
- D-Glutamine and D-glutamate metabolism: 7, 14
- Inositol phosphate metabolism: 6, 9
- Chlorocyclohexane and chlorobenzene degradation: 6, 2
- Tryptophan metabolism: 6, 6
- Chloroalkane and chloroalkene degradation: 6, 5
- Lipoic acid metabolism: 6, 3
- Fatty acid degradation: 5, 6
- C5-Branched dibasic acid metabolism: 5, 9
- Tyrosine metabolism: 5, 5
- Glutathione metabolism: 4, 8
- Polyketide sugar unit biosynthesis: 4, 7
- Benzoate degradation: 4, 3
- Taurine and hypotaurine metabolism: 3, 8
- Glucosinolate biosynthesis: 3, 2
- Tropane, piperidine and pyridine alkaloid biosynthesis: 3, 3
- beta-Alanine metabolism: 3, 5
- Butirosin and neomycin biosynthesis: 3, 3
- Sphingolipid metabolism: 3, 6
- Aminobenzoate degradation: 3, 5
- Nitrotoluene degradation: 3, 1
- Phenylpropanoid biosynthesis: 3, 1
- Xylene degradation: 3, 3
- Steroid hormone biosynthesis: 3, 1
- alpha-Linolenic acid metabolism: 3, 1
- Ascorbate and aldarate metabolism: 2, 4
- Atrazine degradation: 2, 10
- Novobiocin biosynthesis: 2, 4
- Isoquinoline alkaloid biosynthesis: 2, 3
- D-Alanine metabolism: 2, 4
- Polycyclic aromatic hydrocarbon degradation: 2, 2
- Naphthalene degradation: 2, 1
- Fatty acid elongation: 2, 2
- Retinol metabolism: 2, 1
- Toluene degradation: 2, 2
- Monoterpenoid biosynthesis: 2, 0
- Dioxin degradation: 2, 2
- Styrene degradation: 2, 2
- Biosynthesis of siderophore group nonribosomal peptides: 1, 2
- Cyanoamino acid metabolism: 1, 3
- Benzoxazinoid biosynthesis: 1, 4
- Biosynthesis of vancomycin group antibiotics: 1, 3
- Tetracycline biosynthesis: 1, 4
- Aflatoxin biosynthesis: 1, 4
- Zeatin biosynthesis: 1, 1
- N-Glycan biosynthesis: 1, 1
- Biosynthesis of ansamycins: 1, 1
- Drug metabolism - other enzymes: 1, 1
- Caprolactam degradation: 1, 0
- Linoleic acid metabolism: 1, 1
- Brassinosteroid biosynthesis: 1, 1
- Primary bile acid biosynthesis: 1, 0
- Biosynthesis of type II polyketide products: 1, 1

Biomass reaction BIOMASS_REACTION: glycine + L-tyrosine zwitterion + L-aspartate(1-) + L-lysinium(1+) + L-threonine zwitterion + L-isoleucine zwitterion + L-leucine zwitterion + L-valine zwitterion + L-argininium(1+) + L-asparagine zwitterion + glutamate(1-) + L-glutamine zwitterion + L-proline + L-histidine zwitterion + L-alanine zwitterion + L-serine + L-cysteine zwitterion + L-methionine zwitterion + L-phenylalanine + L-tryptophan zwitterion + AMP + GMP(3-) + CMP + UMP(2-) + dAMP + dGMP(2-) + dCMP(2-) + dTMP + glycogen + ATP => ADP + phosphate + biomass